iVnat (biosustain/iVnat): Pyrimidine metabolism
Organism: an organism or community that the file does not name
67 reactions and 79 genes.
The model file names no subsystems; reactions are grouped by the subsystem or pathway that their identifiers have in BiGG, VMH, KEGG or MetaCyc, so a group may be only a fragment of its pathway.

- ATP + 2 Deoxy 5 hydroxymethylcytidine 5 diphosphate ⇌ ADP + 2 Deoxy 5 hydroxymethylcytidine 5 triphosphate in the cytosol_0. ATP 2 deoxy 5 hydroxymethylcytidine 5 diphosphate phosphotransferase (EC 2.7.4.6), encoded by PN96_RS10630_CDS_1.
- dCMP + H2O → Deoxycytidine + Phosphate in the cytosol_0. 2'-Deoxycytidine 5'-monophosphate phosphohydrolase (EC 3.1.3.-, 3.1.3.5), encoded by PN96_RS21040 or PN96_RS09825 or PN96_RS07630.
- H plus + H2O + Deoxycytidine → NH3 + Deoxyuridine in the cytosol_0. Deoxycytidine aminohydrolase (EC 3.5.4.14, 3.5.4.5), encoded by (PN96_RS07205 or PN96_RS07205_CDS_1) or PN96_RS09240.
- ATP + Deoxyuridine ⇌ H plus + dUMP + ADP in the cytosol_0. ATP:deoxyuridine 5'-phosphotransferase (EC 2.7.1.21), encoded by (PN96_RS07840 or PN96_RS07840_CDS_1) or (PN96_RS11975_CDS_1 or PN96_RS12480_CDS_1).
- H plus + CMP + ATP ⇌ CDP + ADP in the cytosol_0. ATP:CMP phosphotransferase (EC 2.7.4.14, 2.7.4.25), encoded by PN96_RS03665.
- CDP + trdrd → trdox + H2O + dCDP in the cytosol_0. 2'-Deoxycytidine diphosphate:oxidized-thioredoxin 2'-oxidoreductase (EC 1.17.4.1), encoded by PN96_RS04115 or PN96_RS04120.
- trdox + H plus + NADPH ⇌ NADP + trdrd in the cytosol_0. NADPH oxidized thioredoxin oxidoreductase (EC 1.6.4.5, 1.8.1.9), encoded by PN96_RS07425 or PN96_RS22065.
- CTP + trdrd → trdox + H2O + dCTP in the cytosol_0. 2 Deoxyuridine 5 triphosphate oxydized thioredoxin 2 oxidoreductase (EC 1.17.4.2), encoded by PN96_RS20735.
- ATP + dCDP ⇌ dCTP + ADP in the cytosol_0. ATP dCDP phosphotransferase (EC 2.7.4.6), encoded by PN96_RS10630 or PN96_RS10630_CDS_1.
- Cytidine + dCTP ⇌ H plus + CMP + dCDP in the cytosol_0. dCTP:cytidine 5'-phosphotransferase (EC 2.7.1.48), encoded by PN96_RS03490 or (PN96_RS21830 or PN96_RS21830_CDS_1).
- H plus + dCMP + ATP ⇌ dCDP + ADP in the cytosol_0. ATP dCMP phosphotransferase (EC 2.7.4.14, 2.7.4.25), encoded by PN96_RS03665.
- Uridine + dCTP ⇌ H plus + dCDP + UMP in the cytosol_0. dCTP:uridine 5'-phosphotransferase (EC 2.7.1.48), encoded by PN96_RS03490 or (PN96_RS21830_CDS_1 or PN96_RS21830).
- H plus + Orotidylic_acid → CO2 + UMP in the cytosol_0. orotidine 5 phosphate carboxy lyase UMP forming (EC 4.1.1.23), encoded by PN96_RS03690 or PN96_RS03690_CDS_1.
- dATP + Uridine ⇌ H plus + dADP + UMP in the cytosol_0. dATP:uridine 5'-phosphotransferase (EC 2.7.1.48), encoded by PN96_RS03490 or (PN96_RS21830 or PN96_RS21830_CDS_1).
- H plus + H2O + Cytosine → Uracil + NH3 in the cytosol_0. Cytosine aminohydrolase (EC 3.5.4.1), encoded by PN96_RS17240.
- ribose 5 phosphate + Uracil → Pseudouridine 5 phosphate + H2O in the cytosol_0. uracil hydro lyase adding D ribose 5 phosphatepseudouridine 5 phosphate forming (EC 3.2.-.-, 4.2.1.70), encoded by (PN96_RS01690 and PN96_RS02965) or (PN96_RS10910 and (PN96_RS08470 or PN96_RS08470_CDS_1) and PN96_RS03520 and PN96_RS07595 and (PN96_RS16705 or PN96_RS00450) and PN96_RS04000).
- Uracil + PRPP → PPi + H plus + UMP in the cytosol_0. UMP diphosphate phospho alpha D ribosyltransferase (EC 2.4.2.9), encoded by (PN96_RS02470_CDS_1 or PN96_RS02470) and unknown gene.
- H plus + dCMP + H2O → NH3 + dUMP in the cytosol_0. dCMP aminohydrolase (EC 3.5.4.12), encoded by PN96_RS18360.
- 2 H2O + dCTP ⇌ PPi + NH3 + H plus + dUMP in the cytosol_0. dCTP aminohydrolase (dUMP-forming) (EC 3.5.4.30), encoded by PN96_RS07205 or PN96_RS07205_CDS_1.
- Uridine + TTP ⇌ dTDP + H plus + UMP in the cytosol_0. dTTP:uridine 5'-phosphotransferase (EC 2.7.1.48), encoded by PN96_RS03490 or (PN96_RS21830_CDS_1 or PN96_RS21830).
- Cytidine + TTP ⇌ dTDP + H plus + CMP in the cytosol_0. dTTP:cytidine 5'-phosphotransferase (EC 2.7.1.48), encoded by PN96_RS03490 or (PN96_RS21830 or PN96_RS21830_CDS_1).
- dTDP + ATP ⇌ TTP + ADP in the cytosol_0. ATP dTDP phosphotransferase (EC 2.7.4.6), encoded by PN96_RS10630 or PN96_RS10630_CDS_1.
- H plus + dTMP + ATP ⇌ dTDP + ADP in the cytosol_0. ATP:dTMP phosphotransferase (EC 2.7.4.12, 2.7.4.13, 2.7.4.9), encoded by (PN96_RS15160 or PN96_RS03580) or PN96_RS10230_CDS_1 or PN96_RS03580_CDS_1.
- S_Dihydroorotate + H2O ⇌ H plus + N Carbamoyl L aspartate in the cytosol_0. (S)-Dihydroorotate amidohydrolase (EC 3.5.2.3), encoded by (PN96_RS23400_CDS_1 or PN96_RS23400) or (PN96_RS07305 or PN96_RS07305_CDS_1).
- Cytidine + ITP ⇌ H plus + CMP + IDP in the cytosol_0. ITP:cytidine 5'-phosphotransferase (EC 2.7.1.48), encoded by PN96_RS03665 or (PN96_RS21830 or PN96_RS21830_CDS_1).
- Cytidine + GTP ⇌ H plus + GDP + CMP in the cytosol_0. GTP:cytidine 5'-phosphotransferase (EC 2.7.1.-, 2.7.1.48), encoded by PN96_RS03490 or PN96_RS03490_CDS_1 or (PN96_RS21830 or PN96_RS21830_CDS_1).
- 2 Deoxy 5 hydroxymethylcytidine 5 diphosphate + ADP ⇌ H plus + 5_Hydroxymethyldeoxycytidylate + ATP in the cytosol_0. ATP 5 hydroxymethyldeoxycytidylate phosphotransferase (EC 2.7.4.12), encoded by PN96_RS10230_CDS_1.
- UTP + Uridine ⇌ UDP + H plus + UMP in the cytosol_0. UTP:uridine 5'-phosphotransferase (EC 2.7.1.48), encoded by PN96_RS03490 or (PN96_RS21830 or PN96_RS21830_CDS_1).
- Cytidine + dUTP ⇌ H plus + CMP + dUDP in the cytosol_0. dUTP:cytidine 5'-phosphotransferase (EC 2.7.1.48), encoded by PN96_RS03490 or (PN96_RS21830 or PN96_RS21830_CDS_1).
- H plus + H2O + 5_Methylcytosine → NH3 + Thymine in the cytosol_0. 5-Methylcytosine aminohydrolase (EC 3.5.4.1), encoded by PN96_RS17240.
- Thymidine + Phosphate ⇌ Thymine + deoxyribose 1 phosphate in the cytosol_0. thymidine phosphate deoxy alpha D ribosyltransferase (EC 2.4.2.2, 2.4.2.4), encoded by PN96_RS01775_CDS_1 or PN96_RS01775.
- Deoxyuridine + Phosphate ⇌ Uracil + deoxyribose 1 phosphate in the cytosol_0. deoxyuridine:orthophosphate 2-deoxy-D-ribosyltransferase (EC 2.4.2.1, 2.4.2.23, 2.4.2.3), encoded by (PN96_RS15460 or PN96_RS01785) or (PN96_RS01785_CDS_1 or PN96_RS15460_CDS_1).
- Uridine + Phosphate ⇌ Uracil + Ribose 1 phosphate in the cytosol_0. Uridine phosphate alpha D ribosyltransferase (EC 2.4.2.2, 2.4.2.3), encoded by PN96_RS08710 or PN96_RS08710_CDS_1.
- Uridine + dGTP ⇌ H plus + dGDP + UMP in the cytosol_0. dGTP:uridine 5'-phosphotransferase (EC 2.7.1.48), encoded by PN96_RS03490 or (PN96_RS21830_CDS_1 or PN96_RS21830).
- UTP + NH3 + ATP ⇌ 2 H plus + CTP + ADP + Phosphate in the cytosol_0. UTP:ammonia ligase(ADP-forming) (EC 6.3.4.2), encoded by (PN96_RS01100_CDS_1 or PN96_RS01100) or (PN96_RS15015 or PN96_RS15015_CDS_1).
- Cytidine + ATP ⇌ H plus + CMP + ADP in the cytosol_0. ATP:cytidine 5'-phosphotransferase (EC 2.7.1.-, 2.7.1.213, 2.7.1.48), encoded by PN96_RS03490 or PN96_RS03490_CDS_1 or (PN96_RS21830 or PN96_RS21830_CDS_1).
- UTP + Cytidine ⇌ UDP + H plus + CMP in the cytosol_0. UTP:cytidine 5'-phosphotransferase (EC 2.7.1.48), encoded by PN96_RS03490 or PN96_RS03490_CDS_1 or (PN96_RS21830 or PN96_RS21830_CDS_1).
- ATP + Thymidine ⇌ H plus + dTMP + ADP in the cytosol_0. ATP:thymidine 5'-phosphotransferase (EC 2.7.1.21), encoded by (PN96_RS07840 or PN96_RS07840_CDS_1) or (PN96_RS11975_CDS_1 or PN96_RS12480_CDS_1).
- dATP + Cytidine ⇌ H plus + CMP + dADP in the cytosol_0. dATP:cytidine 5'-phosphotransferase (EC 2.7.1.48), encoded by PN96_RS03490 or (PN96_RS21830 or PN96_RS21830_CDS_1).
- H plus + dUMP + ATP ⇌ dUDP + ADP in the cytosol_0. ATP dUMP phosphotransferase (EC 2.7.4.4, 2.7.4.9), encoded by (PN96_RS12730 or PN96_RS12730_CDS_1) or PN96_RS03580_CDS_1.
- ATP + dUDP ⇌ dUTP + ADP in the cytosol_0. ATP dUDP phosphotransferase (EC 2.7.4.6), encoded by PN96_RS10630 or PN96_RS10630_CDS_1.
- Uridine + dUTP ⇌ H plus + dUDP + UMP in the cytosol_0. dUTP:uridine 5'-phosphotransferase (EC 2.7.1.48), encoded by PN96_RS03490 or (PN96_RS21830_CDS_1 or PN96_RS21830).
- Uridine + GTP ⇌ H plus + GDP + UMP in the cytosol_0. GTP:uridine 5'-phosphotransferase (EC 2.7.1.48), encoded by PN96_RS03490 or PN96_RS03490_CDS_1 or (PN96_RS21830 or PN96_RS21830_CDS_1).
- Cytidine + dGTP ⇌ H plus + CMP + dGDP in the cytosol_0. dGTP:cytidine 5'-phosphotransferase (EC 2.7.1.48), encoded by PN96_RS03490 or (PN96_RS21830 or PN96_RS21830_CDS_1).
- H plus + H2O + Cytidine → NH3 + Uridine in the cytosol_0. Cytidine aminohydrolase (EC 3.5.4.5), encoded by (PN96_RS07205_CDS_1 or PN96_RS07205) or PN96_RS09240.
- Uridine + ATP ⇌ H plus + ADP + UMP in the cytosol_0. ATP:uridine 5'-phosphotransferase (EC 2.7.1.48), encoded by PN96_RS03490 or PN96_RS03490_CDS_1 or (PN96_RS21830_CDS_1 or PN96_RS21830).
- H plus + ATP + UMP ⇌ UDP + ADP in the cytosol_0. ATP UMP phosphotransferase (EC 2.7.4.14, 2.7.4.22, 2.7.4.4), encoded by (PN96_RS09515_CDS_1 or PN96_RS09515) or (PN96_RS12730_CDS_1 or PN96_RS12730).
- Uridine + ITP ⇌ H plus + IDP + UMP in the cytosol_0. ITP:uridine 5'-phosphotransferase (EC 2.7.1.48), encoded by PN96_RS03490 or PN96_RS03490_CDS_1 or (PN96_RS21830_CDS_1 or PN96_RS21830).
- H2O + UMP → Uridine + Phosphate in the cytosol_0. Uridine 5'-monophosphate phosphohydrolase (EC 3.1.3.5), encoded by PN96_RS21040 or PN96_RS07630 or PN96_RS09825.
- H2O + dUTP → PPi + 2 H plus + dUMP in the cytosol_0. dUTP nucleotidohydrolase (EC 3.6.1.19, 3.6.1.23), encoded by PN96_RS11575.
- dUMP + H2O → Deoxyuridine + Phosphate in the cytosol_0. 2 Deoxyuridine 5 monophosphate phosphohydrolase (EC 3.1.3.5), encoded by (PN96_RS21040 or PN96_RS09825 or PN96_RS07630) or PN96_RS01130.
- 5 10 Methylenetetrahydrofolate + dUMP → dTMP + Dihydrofolate in the cytosol_0. 5,10-Methylenetetrahydrofolate:dUMP C-methyltransferase (EC 2.1.1.45), encoded by PN96_RS11065 or PN96_RS11065_CDS_1.
- dTMP + H2O → Thymidine + Phosphate in the cytosol_0. Thymidylate 5'-phosphohydrolase (EC 3.1.3.35, 3.1.3.5), encoded by PN96_RS07630 or PN96_RS09825 or PN96_RS21040.
- CDP + ATP ⇌ CTP + ADP in the cytosol_0. ATP CDP phosphotransferase (EC 2.7.4.6), encoded by PN96_RS10630 or PN96_RS10630_CDS_1.
- UTP + trdrd → trdox + H2O + dUTP in the cytosol_0. 2 Deoxyuridine 5 triphosphate oxydized thioredoxin 2 oxidoreductase (EC 1.17.4.2), encoded by PN96_RS20735.
- UDP + trdrd → trdox + H2O + dUDP in the cytosol_0. 2 Deoxyuridine 5 diphosphate oxidized thioredoxin 2 oxidoreductase (EC 1.17.4.1), encoded by PN96_RS04115 or PN96_RS04120.
- H2O + UDP_glucose → 2 H plus + UMP + Glucose 1 phosphate in the cytosol_0. UDP glucose glucophosphohydrolase (EC 3.6.1.45, 3.6.1.8, 3.6.1.9), encoded by PN96_RS07630 or PN96_RS09825.
- Orotate + PRPP → PPi + H plus + Orotidylic_acid in the cytosol_0. Orotidine 5 phosphate diphosphate phospho alpha D ribosyl transferase (EC 2.4.2.10), encoded by (PN96_RS12630_CDS_1 or PN96_RS12630) or (PN96_RS02990 or PN96_RS12800_CDS_1 or PN96_RS02990_CDS_1).
- H2O + 2 3 Cyclic CMP → H plus + 3_CMP in the cytosol_0. 2',3'-Cyclic CMP 3'-nucleotidohydrolase (EC 3.1.4.16), encoded by PN96_RS12000.
- H2O + CMP → Cytidine + Phosphate in the cytosol_0. Cytidine-5'-monophosphate phosphohydrolase (EC 3.1.3.5, 3.1.3.91), encoded by PN96_RS21040 or PN96_RS07630 or PN96_RS09825.
- H2O + 2 3 Cyclic UMP → H plus + 3_UMP in the cytosol_0. 2',3'-Cyclic UMP 3'-nucleotidohydrolase (EC 3.1.4.16), encoded by PN96_RS12000.
- H2O + L_Glutamine + 2 ATP + H2CO3 → Carbamoylphosphate + 2 H plus + 2 ADP + L_Glutamate + Phosphate in the cytosol_0. hydrogen carbonate L glutamine amido ligase ADP forming carbamate phosphorylating (EC 6.3.5.5), encoded by PN96_RS11300 and PN96_RS11305.
- Carbamoylphosphate + L_Aspartate → H plus + N Carbamoyl L aspartate + Phosphate in the cytosol_0. Carbamoyl-phosphate:L-aspartate carbamoyltransferase (EC 2.1.3.2), encoded by (PN96_RS00580_CDS_1 or PN96_RS00575_CDS_1 or PN96_RS00575) or PN96_RS00570.
- H2O + Hydrouracil → H plus + 3_Ureidopropanoate in the cytosol_0. 5,6-Dihydrouracil amidohydrolase (EC 3.5.2.2), encoded by PN96_RS23145.
- H2O + Dihydrothymine → 3_Ureidoisobutyrate + H plus in the cytosol_0. 5,6-Dihydrothymine amidohydrolase (EC 3.5.2.2), encoded by PN96_RS23145.
- UDP + ATP ⇌ UTP + ADP in the cytosol_0. ATP UDP phosphotransferase (EC 2.7.4.6), encoded by PN96_RS10630 or PN96_RS10630_CDS_1.
- UTP + H2O + L_Glutamine + ATP → 2 H plus + CTP + ADP + L_Glutamate + Phosphate in the cytosol_0. UTP L glutamine amido ligase ADP forming (EC 6.3.4.2), encoded by (PN96_RS01100_CDS_1 or PN96_RS01100) or (PN96_RS15015_CDS_1 or PN96_RS15015).